L-tyrosine biosynthesis II in Stanieria cyanosphaera
Subsystem of Stanieria-Cyanosphaera (paromita98/RECONSTRUCTION-OF-GENOME-SCALE-METABOLIC-MODEL), a genome-scale metabolic model of Stanieria cyanosphaera. It holds 4 reactions and 4 genes.

reaction | equation | compartment | EC | gene rule | PMID
rxn00526_c0: L-arogenate:NADP+ oxidoreductase | NADP + Pretyrosine → CO2 + NADPH + L-Tyrosine | cytosol | 1.3.1.78 | NC_019748_1_4820520_4821305 | -
rxn01256_c0: Chorismate pyruvatemutase | Chorismate → Prephenate | cytosol | 5.4.99.5 | - | -
rxn01270_c0: L-arogenate:2-oxoglutarate aminotransferase | Oxaloacetate + Pretyrosine ⇌ L-Aspartate + Prephenate | cytosol | 2.6.1.78 | NC_019748_1_1946043_1944889 or NC_019748_1_3324327_3325463 or NC_019748_1_3976203_3977390 | -
rxn05036_c0: L-arogenate:2-oxoglutarate aminotransferase | 2-Oxoglutarate + Pretyrosine ⇌ L-Glutamate + Prephenate | cytosol | 2.6.1.79 | NC_019748_1_1946043_1944889 | -

Genes: NC_019748_1_4820520_4821305, NC_019748_1_1946043_1944889, NC_019748_1_3324327_3325463, NC_019748_1_3976203_3977390